CA1 (SystemsBioinformatics/pub-data), a genome-scale metabolic model of an organism or community that the file does not name: subsystems with one or two reactions
The model file names no subsystems; reactions are grouped by the subsystem or pathway that their identifiers have in BiGG, VMH, KEGG or MetaCyc, so a group may be only a fragment of its pathway.

Benzoate degradation
- CoA + 3-Oxoadipyl-CoA => Succinyl-CoA + Acetyl-CoA in the cytosol. 3-oxoadipyl-CoA thiolase (EC 2.3.1.174), encoded by BP2059 or BP2759. BioCyc: META:RXN-3641
BioPath Reaction: RXN00946
MetaNetX (MNX) Equation: MNXR209
KEGG Reaction: R00829
RHEA: 19481;19482;19483;19484
UniPathway Reaction: UCR00829;UER00263

Urea cycle and metabolism of amino groups
- H2O + NADP+ + 4-Aminobutanal => 2 H+ + NADPH + 4-Aminobutanoate in the cytosol. 4-Aminobutyraldehyde:NAD+ oxidoreductase (EC 1.2.1.3), encoded by BP2157 or BP3525. RHEA: 30803;30804;30805;30806
BioCyc: META:RXN-14209
MetaNetX (MNX) Equation: MNXR14923
KEGG Reaction: R01986

Aminosugars metabolism
- N-Acetyl-D-glucosamine 6-phosphate <=> N-Acetyl-D-glucosamine 1-phosphate in the cytosol. Phosphoacetylglucosamine mutase (EC 5.4.2.3), no gene assigned. BioCyc: META:PHOSACETYLGLUCOSAMINEMUT-RXN
MetaNetX (MNX) Equation: MNXR81466
KEGG Reaction: R08193
RHEA: 23804;23805;23806;23807
UniPathway Reaction: UCR08193;UER00530

Alternate Carbon, Butanediol Metabolism
- NAD+ + CoA + R Acetoin => H+ + NADH + Acetyl-CoA + Acetaldehyde in the cytosol. Acetoin dehydrogenase, encoded by BP2300 or (BP0628 and BP0629 and BP1729).

Nucleotides and nucleic acids
- ATP + Deoxycytidine => ADP + H+ + DCMP in the cytosol. Deoxycytidine kinase (EC 2.7.1.145, 2.7.1.213, 2.7.1.74), no gene assigned.
- 2 H2O + O2 + Urate => Hydrogen peroxide + CO2 + Allantoin in the cytosol. Uricase (EC 1.7.3.3), encoded by BP1954. RHEA: 30651;30652;30653;30654
BioPath Reaction: RXN00217
MetaNetX (MNX) Equation: MNXR84404

Purine synthesis
- GTP + Adenosine => H+ + AMP + GDP in the cytosol. Adenosine kinase, encoded by BP2993. MetaNetX (MNX) Equation: MNXR68285
- Adenosine + DGTP => H+ + AMP + DGDP in the cytosol. Adenosine kinase, encoded by BP2993. MetaNetX (MNX) Equation: MNXR68286

Coenzymes and prosthetic groups
- H2O + 5-amino-1-(5-phospho-D-ribosyl)imidazole => Phosphate + 0.5 O2 + 4-Amino-5-hydroxymethyl-2-methylpyrimidine + Glycolaldehyde in the cytosol. 4 amino 5 hydroxymethyl 2 methylpyrimidine synthetase, no gene assigned.

Purine metabolism (De novo)
- ATP + H2O + CO2 + 5-amino-1-(5-phospho-D-ribosyl)imidazole => ADP + Phosphate + 2 H+ + 5-amino-1-(5-phospho-D-ribosyl)imidazole-4-carboxylate in the cytosol. Phosphoribosylaminoimidazole carboxylase  ATP dependent, encoded by BP1526 and BP1527.

IMP Biosynthesis
- CO2 + 5-amino-1-(5-phospho-D-ribosyl)imidazole <=> H+ + 5-amino-1-(5-phospho-D-ribosyl)imidazole-4-carboxylate in the cytosol. Phosphoribosylaminoimidazole carboxylase (EC 4.1.1.21), encoded by BP1526. BioCyc: META:AIRCARBOXY-RXN
BioPath Reaction: RXN00676
MetaNetX (MNX) Equation: MNXR81638
KEGG Reaction: R04209
RHEA: 10792;10793;10794;10795
UniPathway Reaction: UCR04209;UER00130

Stickland Reaction
- 2-Oxoglutarate + D-Alanine <=> Pyruvate + D-Glutamate in the cytosol. D-alanine transaminase (EC 2.6.1.21), encoded by BP0103. RHEA: 15869;15870;15871;15872
BioCyc: META:D-ALANINE-AMINOTRANSFERASE-RXN
MetaNetX (MNX) Equation: MNXR629
KEGG Reaction: R01148

Glycerolipid metabolism
- H+ + NADPH + D-Glyceraldehyde => NADP+ + Glycerol in the cytosol. Alcohol dehydrogenase  glycerol  NADP (EC 1.1.1.72), encoded by BP1036. BioCyc: META:GLYCEROL-DEHYDROGENASE-NADP+-RXN
BioPath Reaction: RXN00332
MetaNetX (MNX) Equation: MNXR68335
RHEA: 23592;23593;23594;23595
KEGG Reaction: R01041
- H2O + NAD+ + D-Glyceraldehyde => 2 H+ + NADH + (R)-Glycerate in the cytosol. D-Glyceraldehyde dehydrogenase (EC 1.2.1.3), encoded by BP0465 or BP2157 or BP2678 or BP3525. RHEA: 30783;30784;30785;30786
MetaNetX (MNX) Equation: MNXR2740
KEGG Reaction: R01752

Redox Metabolism
- H2O + NAD+ + Formaldehyde => 2 H+ + NADH + Formate in the cytosol. Aldehyde dehydrogenase  formaldehyde  NAD (EC 1.2.1.46), encoded by BP0465 or BP2601 or BP2678. BioCyc: META:FORMALDEHYDE-DEHYDROGENASE-RXN
BioPath Reaction: RXN00564
MetaNetX (MNX) Equation: MNXR651
RHEA: 16425;16426;16427;16428
KEGG Reaction: R00604
- Superoxide anion + Nitric oxide => Nitrate in the cytosol. NO, no gene assigned. MetaNetX (MNX) Equation: MNXR3840

Sulfur metabolism
- H2O + NAD+ + Aminoacetaldehyde => 2 H+ + NADH + Glycine in the cytosol. Aminoacetaldehyde oxidation, encoded by BP2157 or BP3525. MetaNetX (MNX) Equation: MNXR27865
- 5 H+ + 3 NADPH + Sulfite => 3 H2O + 3 NADP+ + Hydrogen sulfide in the cytosol. Sulfite reductase (NADPH2) (EC 1.8.1.2), encoded by BP1209 and BP3432. BioCyc: META:SULFITE-REDUCT-RXN
BioPath Reaction: RXN00531
MetaNetX (MNX) Equation: MNXR84247
KEGG Reaction: R00858
RHEA: 13801;13802;13803;13804
UniPathway Reaction: UCR00858;UER00207

Alternate Carbon and Nitrogen source, Amines and Polyamines Metabolism
- H2O + NADP+ + Betaine aldehyde => 2 H+ + NADPH + Glycine betaine in the cytosol. Betaine-aldehyde dehydrogenase (EC 1.2.1.8), no gene assigned. RHEA: 30067;30068;30069;30070
MetaNetX (MNX) Equation: MNXR947
KEGG Reaction: R02566
- H2O + Choline sulfate => H+ + Sulfate + Choline in the cytosol. CHOLINE-SULFATASE-RXN (EC 3.1.6.6), encoded by BP1635. BioCyc: META:CHOLINE-SULFATASE-RXN
MetaNetX (MNX) Equation: MNXR1156
KEGG Reaction: R01028
RHEA: 20820;20821;20822;20823
UniPathway Reaction: UCR01028;UER00431

Glycine, serine and threonine metabolism
- L-Homocysteine + Glycine betaine => L-Methionine + N,N-Dimethylglycine in the cytosol. Betaine-homocysteine S-methyltransferase (EC 2.1.1.5), no gene assigned. BioCyc: META:2.1.1.5-RXN
BioPath Reaction: RXN00871
MetaNetX (MNX) Equation: MNXR68436
KEGG Reaction: R02821
RHEA: 22336;22337;22338;22339
UniPathway Reaction: UCR02821;UER00083;UER00432
- H2O + FAD + N,N-Dimethylglycine <=> Formaldehyde + FADH2 + Sarcosine in the cytosol. DMGDH, no gene assigned. RHEA: 22496;22497;22498;22499
MetaNetX (MNX) Equation: MNXR82307

Other Amino Acid Metabolism
- NAD+ + Choline => H+ + NADH + Betaine aldehyde in the cytosol. Choline dehydrogenase (EC 1.1.1.1), encoded by BP2820. BioCyc: META:RXN-6021
MetaNetX (MNX) Equation: MNXR1151
KEGG Reaction: R08557
RHEA: 33051;33052;33053;33054
UniPathway Reaction: UCR08557;UER00587
- L-Alanine + Reduced glutathione => Cys-Gly + 5 L Glutamyl L alanine in the cytosol. G glutamyltransferase (EC 2.3.2.2), encoded by BP3107 or (BP0252 and BP2693). MetaNetX (MNX) Equation: MNXR83076

Transport, ABC system
- ATP [cytosol] + H2O [cytosol] + Choline sulfate [periplasm] => ADP [cytosol] + Phosphate [cytosol] + H+ [cytosol] + Choline sulfate [cytosol]. Choline sulfate ABC transporter, encoded by BP2049. MetaNetX (MNX) Equation: MNXR1157
- ATP [cytosol] + H2O [cytosol] + Urea [periplasm] => ADP [cytosol] + Phosphate [cytosol] + H+ [cytosol] + Urea [cytosol]. Urea transport via ABC system (periplasm), encoded by BP0301 and BP0302 and BP1951. RHEA: 32803;32804;32805;32806
MetaNetX (MNX) Equation: MNXR27585

Methanogenesis
- H2O + Carbon monoxide + 2 Ferredoxin (oxidized) 2[4Fe-4S] => 2 H+ + CO2 + 2 Ferredoxin (reduced) 2[4Fe-4S] in the cytosol. CODH2r, encoded by BP0591 and BP0684A and BP0685. MetaNetX (MNX) Equation: MNXR82025

Putative Transporters
- H+ [extracellular space] + Cyanate [extracellular space] => H+ [cytosol] + Cyanate [cytosol]. Cyanate transport via proton symport, encoded by BP2879. MetaNetX (MNX) Equation: MNXR1329
- H+ [extracellular space] + D-Galactarate [extracellular space] <=> H+ [cytosol] + D-Galactarate [cytosol]. D-galactarte transport via proton symport, reversible, no gene assigned. MetaNetX (MNX) Equation: MNXR2505

cyanophycin metabolism
- 2 H2O + Cyanophycin (multi-Larginyl-poli [L--aspartic acid]) polimer (n+2) => L-Aspartate + L-Arginine + Cyanophycin (multi-Larginyl-poli [L--aspartic acid]) polimer (n) in the cytosol. Cyanophycinase, no gene assigned. MetaNetX (MNX) Equation: MNXR82080
- 2 ATP + L-Aspartate + L-Arginine + Cyanophycin (multi-Larginyl-poli [L--aspartic acid]) polimer (n) => 2 ADP + 2 Phosphate + 2 H+ + Cyanophycin (multi-Larginyl-poli [L--aspartic acid]) polimer (n+2) in the cytosol. Cyanophycin sinthetase, encoded by BP1739. MetaNetX (MNX) Equation: MNXR82081

Pyrimidine metabolism
- H2O + H+ + CTP => Ammonium + UTP in the cytosol. DCTP deaminase (EC 3.5.4.13), encoded by BP0185. MetaNetX (MNX) Equation: MNXR82167

Phenylacetyl-CoA pathway
- 2 H2O + CoA + 1,2-Dihydroxy-1,2-dihydrophenylacetyl-CoA => H+ + Acetyl-CoA + H2 + (3S)-3-Hydroxyadipyl-CoA in the cytosol. 1,2-Dihydroxy-1,2-dihydrophenylacetyl-CoA Hydratase/Isomerase/Ketothiolase complex, encoded by BP0027 and BP2677 and BP2759. MetaNetX (MNX) Equation: MNXR68709

Pyrimidine catabolism
- H2O + 5,6-dihydrouracil => H+ + N-Carbamoyl-beta-alanine in the cytosol. Dihydropyrimidinase (5,6-dihydrouracil) (EC 3.5.2.2), no gene assigned. BioCyc: META:DIHYDROPYRIMIDINASE-RXN
BioPath Reaction: RXN01531
MetaNetX (MNX) Equation: MNXR1580
RHEA: 16121;16122;16123;16124
KEGG Reaction: R02269
- H2O + 2 H+ + N-Carbamoyl-beta-alanine => Ammonium + CO2 + Beta-Alanine in the cytosol. B-ureidopropionase (EC 3.5.1.6), encoded by BP1859. MetaNetX (MNX) Equation: MNXR81826

Riboflavin metabolism
- 3 H2O + GTP => 2 H+ + Diphosphate + Formate + 2 5 Diamino 6 hydroxy 4 5 phosphoribosylamino pyrimidine in the cytosol. GTP cyclohydrolase II, encoded by BP3484. MetaNetX (MNX) Equation: MNXR69190
- H2O + H+ + 2 5 Diamino 6 hydroxy 4 5 phosphoribosylamino pyrimidine => Ammonium + 5-Amino-6-(5'-phosphoribosylamino)uracil in the cytosol. Diaminohydroxyphosphoribosylaminopyrimidine deaminase, encoded by BP2948. MetaNetX (MNX) Equation: MNXR82286

Fructose and mannose metabolism
- D-Fructose 1-phosphate <=> D-Glyceraldehyde + Dihydroxyacetone phosphate in the cytosol. D Fructose 1 phosphate D glyceraldehyde 3 phosphate lyase (EC 4.1.2.13), encoded by BP1519. BioPath Reaction: RXN00290
MetaNetX (MNX) Equation: MNXR2185
BioCyc: META:RXN-8631

Methane metabolism
- NAD+ + Formate => NADH + CO2 in the cytosol. Formate dehydrogenase (EC 1.2.1.2), encoded by BP1472 or BP1475 or BP1513. BioCyc: META:1.2.1.2-RXN
BioPath Reaction: RXN01003
MetaNetX (MNX) Equation: MNXR2200
RHEA: 15985;15986;15987;15988
KEGG Reaction: R00519

Wood Ljungadhl Pathway
- H+ + CO2 + Ferredoxin (reduced form 4:2) => Ferredoxin (oxidized form 4:2) + Formate in the cytosol. Formate Dehydrogenase(Ferredoxin dependent), encoded by BP0431. MetaNetX (MNX) Equation: MNXR82814
- H+ + 2 NADH + Ferredoxin (oxidized form 4:2) + 5,10-Methylenetetrahydrofolate <=> 2 NAD+ + Ferredoxin (reduced form 4:2) + 5-Methyltetrahydrofolate in the cytosol. 5,10-methylenetetrahydrofolate reductase (Ferredoxin) Electron bifurcating, no gene assigned. MetaNetX (MNX) Equation: MNXR83421

Phosphate and sulfur
- O2 + Flavin mononucleotide reduced + Hexanesulfonate => H2O + H+ + Sulfite + FMN + Hexanal in the cytosol. FMN dependent monooxygenase  hexanesulfonate, no gene assigned.
- O2 + Flavin mononucleotide reduced + Taurine => H2O + H+ + Sulfite + FMN + Aminoacetaldehyde in the cytosol. FMN dependent monooxygenase  taurine, no gene assigned.

Iron uptake and metabolism
- NADPH + 2 Flavodoxin semi oxidized => H+ + NADP+ + 2 Flavodoxin reduced in the cytosol. Flavodoxin reductase (NADPH), encoded by BP3581. MetaNetX (MNX) Equation: MNXR82864

Membrane bioenergetics
- H+ + NADPH + FMN => NADP+ + Flavin mononucleotide reduced in the cytosol. FMN reductase  NADPH dependent, no gene assigned.

Glycolysis
- FAD [cytosol] + D-Gluconate [periplasm] <=> 2-Dehydro-D-gluconate [periplasm] + FADH2 [cytosol]. GADktpp (EC 1.1.99.3), encoded by BP0692. RHEA: 30779;30780;30781;30782
BioCyc: META:RXN-14204
MetaNetX (MNX) Equation: MNXR82947
KEGG Reaction: R01741

Membrane Metabolism
- 5 L Glutamyl L alanine => L-Alanine + 5-Oxoproline in the cytosol. GGLUCT2, no gene assigned. MetaNetX (MNX) Equation: MNXR82988

Glyoxylate and dicarboxylate metabolism
- O2 + Glycolate => Hydrogen peroxide + Glyoxylate in the cytosol. Glycolate oxidase (EC 1.1.3.15), encoded by BP2903 and BP2904 and BP2905. BioCyc: META:RXN-969
BioPath Reaction: RXN00927
MetaNetX (MNX) Equation: MNXR2764
KEGG Reaction: R00475
RHEA: 25311;25312;25313;25314
UniPathway Reaction: UCR00475;UER00912
- H2O + NAD+ + Glyoxylate => 2 H+ + NADH + Oxalate in the cytosol. Glyoxylate oxidase, encoded by BP0465 or BP2157 or BP2678 or BP3525. MetaNetX (MNX) Equation: MNXR2737

Glutathione metabolism
- Hydrogen peroxide + 2 Reduced glutathione => 2 H2O + Oxidized glutathione in the cytosol. Glutathione peridoxase (EC 1.11.1.9), encoded by BP1301. MetaNetX (MNX) Equation: MNXR83072
- ATP + 2 H2O + 5-Oxoproline => ADP + L-Glutamate + Phosphate + H+ in the cytosol. 5-Oxoproline amidohydrolase (ATP-hydrolysing) (ir) (EC 3.5.2.9), encoded by BP1895.

Terpenoid backbone biosynthesis
- Hydroxymethylglutaryl CoA C27H39N7O20P3S => Acetyl-CoA + Acetoacetate in the cytosol. Hydroxymethylglutaryl-CoA lyase (EC 4.1.3.4), encoded by BP0556 or BP3695. BioCyc: META:HYDROXYMETHYLGLUTARYL-COA-LYASE-RXN
BioPath Reaction: RXN00934
MetaNetX (MNX) Equation: MNXR2984
KEGG Reaction: R01360
RHEA: 24404;24405;24406;24407
UniPathway Reaction: UCR01360;UER00863
- NADPH + 2-C-methyl-D-erythritol 2,4-cyclodiphosphate => H2O + NADP+ + 1-hydroxy-2-methyl-2-(E)-butenyl 4-diphosphate in the cytosol. 2C-methyl-D-erythritol 2,4 cyclodiphosphate dehydratase, encoded by BP2199. MetaNetX (MNX) Equation: MNXR83297

Fatty acid elongation
- 20 H+ + 14 NADPH + 7 Malonyl-CoA + Acetyl-CoA => 6 H2O + 8 CoA + 14 NADP+ + Hexadecanoate (n-C16:0) + 7 CO2 in the cytosol. B-ketoacyl synthetase (palmitate, n-C16:0) (EC 2.3.1.85), encoded by BP1163. MetaNetX (MNX) Equation: MNXR3164

Channel-type facilitator
- H+ [extracellular space] + Potassium [cytosol] => H+ [cytosol] + Potassium [extracellular space]. Potassium transport out via proton antiport, encoded by BP1691 or BP1693 or BP1695. MetaNetX (MNX) Equation: MNXR3188
BioCyc: META:TRANS-RXN-3;META:TRANS-RXN-42

Nucleotide Metabolism
- H2O + H+ + 5-Methylcytosine <=> Ammonium + Thymine in the cytosol. 5-Methylcytosine aminohydrolase (EC 3.5.4.1), encoded by BP1700. MetaNetX (MNX) Equation: MNXR83288

Polyprenyl Metabolism
- H+ + 2-C-methyl-D-erythritol 2,4-cyclodiphosphate => H2O + 1-hydroxy-2-methyl-2-(E)-butenyl 4-diphosphate in the cytosol. 2C-methyl-D-erythritol 2,4 cyclodiphosphate dehydratase, encoded by BP2199. MetaNetX (MNX) Equation: MNXR83294

Inositol Metabolism
- NAD+ + CoA + Malonate semialdehyde => NADH + CO2 + Acetyl-CoA in the cytosol. Methylmalonate-semialdehyde dehydrogenase (malonic semialdehyde) (EC 1.2.1.27), encoded by BP1615. BioCyc: META:RXN-2902
BioPath Reaction: RXN00984
MetaNetX (MNX) Equation: MNXR3607
KEGG Reaction: R00705
RHEA: 22992;22993;22994;22995
UniPathway Reaction: UCR00705;UER00951

Propanoate metabolism
- NAD+ + CoA + (S)-Methylmalonate semialdehyde => NADH + CO2 + Propanoyl-CoA in the cytosol. (S)-Methylmalonate semialdehyde:NAD+ oxidoreductase (CoA-propanoylating) (EC 1.2.1.27), encoded by BP1615 or BP2417. RHEA: 31047;31048;31049;31050
BioPath Reaction: RXN00491
MetaNetX (MNX) Equation: MNXR3609
KEGG Reaction: R00935
- ATP + Bicarbonate + Propanoyl-CoA => ADP + Phosphate + H+ + (S)-Methylmalonyl-CoA in the cytosol. Propionyl-CoA carboxylase (EC 6.4.1.3), encoded by BP0448. BioCyc: META:PROPIONYL-COA-CARBOXY-RXN
MetaNetX (MNX) Equation: MNXR83988
KEGG Reaction: R01859
RHEA: 23720;23721;23722;23723;43660;43661;43662;43663
UniPathway Reaction: UCR01859;UER00908

Sugar Metabolism
- Maltoheptaose => Maltooligosyltrehalose in the cytosol. MOTS, encoded by BP1323. MetaNetX (MNX) Equation: MNXR83403
- H2O + Maltooligosyltrehalose => Trehalose + Maltopentaose in the cytosol. MOTH, no gene assigned. MetaNetX (MNX) Equation: MNXR83398

Oxidoreduction of electron transfer metabolites
- 4.5 H+ [cytosol] + NADH [cytosol] + Ubiquinone-8 [cytosol] => NAD+ [cytosol] + 3.5 H+ [extracellular space] + Ubiquinol-8 [cytosol]. NADH dehydrogenase (ubiquinone-8 & 3.5 protons) (EC 1.6.5.3), encoded by BP1691. MetaNetX (MNX) Equation: MNXR83431
- H+ + NADPH + Succinyl-CoA <=> CoA + NADP+ + Succinic semialdehyde in the cytosol. Succinyl-coA reductase (NADPH) (EC 1.2.1.76), encoded by BP1976. RHEA: 26450;26451;26452;26453
BioCyc: META:RXN-8891
MetaNetX (MNX) Equation: MNXR8995
KEGG Reaction: R09280

NAD Metabolism
- ATP + H2O + L-Glutamine + Deamino-NAD+ => L-Glutamate + H+ + NAD+ + AMP + Diphosphate in the cytosol. Nicotinate-mononucleotide adenylyltransferase (EC 6.3.5.1), encoded by BP2700. BioCyc: META:NAD-SYNTH-GLN-RXN
BioPath Reaction: RXN00979
MetaNetX (MNX) Equation: MNXR33034
KEGG Reaction: R00257
RHEA: 24384;24385;24386;24387
UniPathway Reaction: UCR00257;UER00334
- H2O + NMN => Phosphate + N Ribosylnicotinamide C11H15N2O5 in the cytosol. Nicotinamide ribonucleotide phosphohydrolase (EC 3.1.3.5), no gene assigned. RHEA: 30815;30816;30817;30818
BioCyc: META:RXN-5841
MetaNetX (MNX) Equation: MNXR15016
KEGG Reaction: R02323

Other
- H+ + Ammonia <=> Ammonium in the cytosol. Ammomnium proton dissociation, spontaneous (no gene). MetaNetX (MNX) Equation: MNXR83447

Biomass and maintenance functions
- ATP + H2O => ADP + Phosphate + H+ in the cytosol. Nucleoside-triphosphatase (ATP) (EC 3.6.4.9), encoded by BP1077 or BP2499 or BP2689. BioCyc: META:ATPASE-RXN
BioPath Reaction: RXN00003;RXN01035
MetaNetX (MNX) Equation: MNXR892
RHEA: 13065;13066;13067;13068
KEGG Reaction: R00086
- ATP + H2O => ADP + Phosphate + H+ in the cytosol. ATP maintenance requirement (EC 3.6.1.15, 3.6.1.3, 3.6.1.5), spontaneous (no gene).

ORN transport
- ATP [cytosol] + H2O [cytosol] + Ornithine [extracellular space] => ADP [cytosol] + Phosphate [cytosol] + H+ [cytosol] + Ornithine [cytosol]. Ornithine transport via ABC system (EC 3.6.3.21), encoded by (BP1362 and BP1364) or (BP1507 and BP1510). RHEA: 29883;29884;29885;29886
MetaNetX (MNX) Equation: MNXR51005
BioCyc: META:ABC-37-RXN

Gluconeogenesis
- H+ + Pyruvate + Lipoamide => CO2 + S-Acetyldihydrolipoamide in the cytosol. Pyruvate dehydrogenase (lipoamide) (EC 1.2.4.1), encoded by BP0993. MetaNetX (MNX) Equation: MNXR4134
- CoA + S-Acetyldihydrolipoamide <=> Acetyl-CoA + Dihydrolipoamide in the cytosol. Pyruvate dehydrogenase (dihydrolipoamide) reversible (EC 2.3.1.12), no gene assigned. RHEA: 33151;33152;33153;33154
MetaNetX (MNX) Equation: MNXR55828
BioCyc: META:DIHYDLIPACETRANS-RXN

Phenylalanine metabolism
- O2 + H2 + Phenylacetyl-CoA => 1,2-Dihydroxy-1,2-dihydrophenylacetyl-CoA in the cytosol. Phenylacetyl-CoA oxygenase/reductase, encoded by (BP1878 and BP2571) or (BP0353 and BP2681 and BP2682 and BP2683) or (BP2681 and BP2682 and BP2683 and BP2684) or (BP0353 and BP2681 and BP2682 and BP2683 and BP2684) or (BP1195 and BP2681 and BP2682 and BP2683 and BP2684). MetaNetX (MNX) Equation: MNXR69702

Respiration
- ATP + Diphosphate => ADP + Inorganic triphosphate in the cytosol. Polyphosphate kinase, encoded by BP1072. RHEA: 29423;29424;29425;29426
MetaNetX (MNX) Equation: MNXR69772

Vitamin B6 metabolism
- O2 + Pyridoxine => Hydrogen peroxide + Pyridoxal in the cytosol. Pyridoxine oxidase (EC 1.4.3.5), encoded by BP3251. BioCyc: META:PYRIDOXINE-4-OXIDASE-RXN
MetaNetX (MNX) Equation: MNXR4540
KEGG Reaction: R01711
RHEA: 15033;15034;15035;15036
UniPathway Reaction: UCR01711;UER00590

Pyridoxine Metabolism
- 2 H2O + Ammonium + 0.5 O2 + Pyridoxal <=> 2 Hydrogen peroxide + Pyridoxamine in the cytosol. Pyridoxal oxidase (EC 1.4.3.5), encoded by BP3251. MetaNetX (MNX) Equation: MNXR84085

Pentose and glucuronate interconversions
- ATP + D-Ribulose => ADP + H+ + D-Ribulose 5-phosphate in the cytosol. RBK Dr (EC 2.7.1.16, 2.7.1.47), no gene assigned.

Nucleotides
- ATP + H+ + Sulfate => Diphosphate + Adenosine 5'-phosphosulfate in the cytosol. Sulfate adenylyltransferase (EC 2.7.7.4), encoded by BP0970A or BP2433. BioCyc: META:SULFATE-ADENYLYLTRANS-RXN
BioPath Reaction: RXN01162
MetaNetX (MNX) Equation: MNXR4764
KEGG Reaction: R00529
RHEA: 18133;18134;18135;18136
UniPathway Reaction: UCR00529;UER00204

SUCC transport
- ATP [cytosol] + H2O [cytosol] + Succinate [extracellular space] => ADP [cytosol] + Phosphate [cytosol] + H+ [cytosol] + Succinate [cytosol]. Succinate transport via ABC system, encoded by BP1864. MetaNetX (MNX) Equation: MNXR4946

Lipopolysaccharide biosynthesis
- NADP+ + DTDP-L-rhamnose <=> H+ + NADPH + DTDP-4-dehydro-6-deoxy-L-mannose in the cytosol. DTDP-4-dehydrorhamnose reductase (EC 1.1.1.133), no gene assigned. RHEA: 21796;21797;21798;21799
BioCyc: META:DTDPDEHYRHAMREDUCT-RXN
MetaNetX (MNX) Equation: MNXR69950
KEGG Reaction: R02777

Cofactor and Prosthetic Group Metabolism
- Hydrogen peroxide + Reduced thioredoxin => 2 H2O + Oxidized thioredoxin in the cytosol. Hydrogen peroxide reductase (thioredoxin) (EC 1.11.1.16), encoded by BP3552 or (BP1263 and BP2787) or (BP1713 and BP2787). MetaNetX (MNX) Equation: MNXR84323
BioCyc: META:RXN0-267

Tryptophan metabolism
- 2-Oxoglutarate + L-Tryptophan <=> L-Glutamate + Indolepyruvate in the cytosol. Tryptophan transaminase (EC 2.6.1.27), encoded by BP2395 or BP2580 or BP2599 or BP2858 or BP3685. RHEA: 14093;14094;14095;14096
BioCyc: META:TRYPTOPHAN-AMINOTRANSFERASE-RXN
MetaNetX (MNX) Equation: MNXR32513
KEGG Reaction: R00684

Aminosugar metabolism
- H2O + UDP-N-acetyl-D-glucosamine => H+ + UDP + N-Acetyl-D-mannosamine in the cytosol. UDP-N-acetyl-D-glucosamine 2-epimerase (Hydrolysis) (EC 5.1.3.7), encoded by BP0090. BioPath Reaction: RXN01529
MetaNetX (MNX) Equation: MNXR65542
RHEA: 30683;30684;30685;30686
KEGG Reaction: R00414

UREA CYCLE
- H2O + 2 H+ + Urea => 2 Ammonium + CO2 in the cytosol. Urease (EC 3.5.1.5), encoded by BP1207 or BP3166 or (BP3168 and BP3169 and BP3171) or (BP3166 and BP3168 and BP3169 and BP3171 and BP3172). MetaNetX (MNX) Equation: MNXR84402

Aromatic Compounds Degradation, Toluene Pathway
- O2 + H+ + NADH + Toluene => H2O + NAD+ + Benzyl alcohol in the cytosol. Toluene monooxygenase  pWW0 (EC 1.14.13, 1.14.13.), encoded by BP1817. MetaNetX (MNX) Equation: MNXR5353
BioCyc: META:TOLUENE-SIDE-CHAIN-MONOOXYGENASE-RXN